One subsystem of SRR9205626.asm1 (Gibbons-Lab/2021_microbiome_course_data), a genome-scale metabolic model of an organism or community that the file does not name: 118 reactions and 58 genes.
The model file names no subsystems; reactions are grouped by the subsystem or pathway that their identifiers have in BiGG, VMH, KEGG or MetaCyc, so a group may be only a fragment of its pathway.

1. 3'-nucleotidase (CMP) (periplasm), EC 3.1.3.6
   3 CMP + H2O => Cytidine + Phosphate  (periplasm)
   Genes: k141_96_189

2. 3'-nucleotidase (AMP) (periplasm), EC 3.1.3.6
   3 AMP + H2O => Adenosine + Phosphate  (periplasm)
   Genes: k141_96_189

3. Adenylate kinase, EC 2.7.4.3
   AMP + ATP <=> 2 ADP  (cytosol)
   Genes: k141_78_58

4. Adentylate kinase (GTP), EC 2.7.4.10, 2.7.4.4
   AMP + GTP <=> ADP + GDP  (cytosol)
   Genes: k141_78_58

5. Adenylate cyclase, EC 4.6.1.1
   ATP => CAMP + Diphosphate  (cytosol)

6. 3',5'-cyclic-nucleotide phosphodiesterase, EC 3.1.4.17, 3.1.4.53
   CAMP + H2O => AMP + H+  (cytosol)
   Genes: k141_46_70

7. ADPribose diphosphatase, EC 3.6.1.13
   ADPribose + H2O => AMP + 2 H+ + Alpha-D-Ribose 5-phosphate  (cytosol)
   Genes: k141_10_343

8. AMP nucleosidase, EC 3.2.2.4
   AMP + H2O => Adenine + Alpha-D-Ribose 5-phosphate  (cytosol)
   Genes: k141_106_11

9. Adenine phosphoribosyltransferase, EC 2.4.2.7, 2.4.2.8
   Adenine + 5-Phospho-alpha-D-ribose 1-diphosphate => AMP + Diphosphate  (cytosol)
   Genes: k141_16_238 or k141_74_3 or k141_78_59 or k141_8_87

10. Purine-nucleoside phosphorylase (Adenosine), EC 2.4.2.1
   Adenosine + Phosphate <=> Adenine + Alpha-D-Ribose 1-phosphate  (cytosol)
   Genes: k141_34_96 or k141_76_74

11. Purine-nucleoside phosphorylase (Deoxyadenosine), EC 2.4.2.1
   Deoxyadenosine + Phosphate <=> 2-Deoxy-D-ribose 1-phosphate + Adenine  (cytosol)
   Genes: k141_34_96 or k141_76_74

12. Deoxyuridine phosphorylase, EC 2.4.2.1, 2.4.2.2, 2.4.2.3, 2.4.2.4
   Deoxyuridine + Phosphate <=> 2-Deoxy-D-ribose 1-phosphate + Uracil  (cytosol)
   Genes: k141_34_96 or k141_76_74

13. Purine-nucleoside phosphorylase (Deoxyguanosine), EC 2.4.2.1, 2.4.2.4
   Deoxyguanosine + Phosphate <=> 2-Deoxy-D-ribose 1-phosphate + Guanine  (cytosol)
   Genes: k141_34_96 or k141_76_74

14. Purine-nucleoside phosphorylase (Deoxyinosine), EC 2.4.2.1, 2.4.2.4
   Deoxyinosine + Phosphate <=> 2-Deoxy-D-ribose 1-phosphate + Hypoxanthine  (cytosol)
   Genes: k141_34_96 or k141_76_74

15. Thymidine phosphorylase, EC 2.4.2.2, 2.4.2.4
   Phosphate + Thymidine <=> 2-Deoxy-D-ribose 1-phosphate + Thymine  (cytosol)
   Genes: k141_76_74

16. Hypoxanthine phosphoribosyltransferase (Hypoxanthine), EC 2.4.2.8
   Hypoxanthine + 5-Phospho-alpha-D-ribose 1-diphosphate => IMP + Diphosphate  (cytosol)
   Genes: k141_78_59

17. 5'-nucleotidase (IMP), EC 3.1.3.5, 3.1.3.99
   H2O + IMP => Inosine + Phosphate  (cytosol)
   Genes: k141_96_189

18. Purine-nucleoside phosphorylase (Inosine), EC 2.4.2.1, 2.4.2.15
   Inosine + Phosphate <=> Hypoxanthine + Alpha-D-Ribose 1-phosphate  (cytosol)
   Genes: k141_34_96 or k141_76_74

19. Purine-nucleoside phosphorylase (Guanosine), EC 2.4.2.1, 2.4.2.15
   Guanosine + Phosphate <=> Guanine + Alpha-D-Ribose 1-phosphate  (cytosol)
   Genes: k141_34_96 or k141_76_74

20. Guanine deaminase, EC 3.5.4.3
   Guanine + H2O + H+ => Ammonium + Xanthine  (cytosol)
   Genes: k141_13_38

21. Purine-nucleoside phosphorylase (Xanthosine), EC 2.4.2.-, 2.4.2.1
   Phosphate + Xanthosine <=> Alpha-D-Ribose 1-phosphate + Xanthine  (cytosol)
   Genes: k141_76_74

22. Xanthine phosphoribosyltransferase, EC 2.4.2.22, 2.4.2.8
   5-Phospho-alpha-D-ribose 1-diphosphate + Xanthine => Diphosphate + Xanthosine 5'-phosphate  (cytosol)
   Genes: k141_78_59 or k141_8_87

23. 5'-nucleotidase (XMP), EC 3.1.3.5
   H2O + Xanthosine 5'-phosphate => Phosphate + Xanthosine  (cytosol)
   Genes: k141_10_33 or k141_96_189

24. Guanine phosphoribosyltransferase, EC 2.4.2.22, 2.4.2.7, 2.4.2.8
   Guanine + 5-Phospho-alpha-D-ribose 1-diphosphate => GMP + Diphosphate  (cytosol)
   Genes: k141_16_238 or k141_74_3 or k141_78_59

25. Guanylate kinase (GMP:ATP), EC 2.7.4.8
   ATP + GMP <=> ADP + GDP  (cytosol)
   Genes: k141_36_12

26. 5'-nucleotidase (GMP), EC 3.1.3.5
   GMP + H2O => Guanosine + Phosphate  (cytosol)
   Genes: k141_10_33 or k141_96_189

27. Dihydrouracil dehydrogenase (NAD), EC 1.3.1.1
   5,6-dihydrouracil + NAD+ <=> H+ + NADH + Uracil  (cytosol)
   Genes: k141_12_78

28. Uracil phosphoribosyltransferase, EC 2.4.2.9
   5-Phospho-alpha-D-ribose 1-diphosphate + Uracil => Diphosphate + UMP  (cytosol)
   Genes: k141_66_49

29. 5'-nucleotidase (UMP), EC 3.1.3.5
   H2O + UMP => Phosphate + Uridine  (cytosol)
   Genes: k141_10_33 or k141_96_189

30. Uridine kinase  ATPUridine, EC 2.7.1.213, 2.7.1.48
   ATP + Uridine => ADP + H+ + UMP  (cytosol)
   Genes: k141_10_62 or k141_71_83

31. UMP kinase, EC 2.7.4.14, 2.7.4.22, 2.7.4.4
   ATP + UMP <=> ADP + UDP  (cytosol)
   Genes: k141_12_80 or k141_36_126 or k141_84_97 or (k141_36_126 and k141_84_97)

32. Uridine kinase (GTP:Uridine), EC 2.7.1.48
   GTP + Uridine => GDP + H+ + UMP  (cytosol)
   Genes: k141_10_62 or k141_71_83

33. Ap4A synthetase, EC 2.7.7
   2 ATP + H+ => P1,P4-Bis(5'-adenosyl) tetraphosphate + Diphosphate  (cytosol)
   Genes: k141_51_167 or k141_84_284

34. Ap4A hydrolase, EC 3.6.1.41
   P1,P4-Bis(5'-adenosyl) tetraphosphate + H2O => 2 ADP + 2 H+  (cytosol)

35. ATP amine hydrolysis (spontaneous), EC 3.5.4.17, 3.5.4.18
   ATP + H2O + H+ => ITP + Ammonium  (cytosol)
   Genes: none (spontaneous)

36. Adentylate kinase (ITP)
   AMP + ITP <=> ADP + IDP  (cytosol)
   Genes: k141_78_58

37. Nucleoside-triphosphatase (ITP), EC 3.6.1.5
   H2O + ITP => H+ + IDP + Phosphate  (cytosol)
   Genes: k141_84_87

38. Nucleoside triphosphate pyrophosphorylase (itp), EC 3.6.1.-, 3.6.1.8, 3.6.1.9
   H2O + ITP => H+ + IMP + Diphosphate  (cytosol)
   Genes: k141_74_149 or k141_82_38

39. Cytosine deaminase, EC 3.5.4.1
   Cytosine + H2O + H+ => Ammonium + Uracil  (cytosol)
   Genes: k141_84_105

40. Cytidylate kinase (CMP), EC 2.7.4.14, 2.7.4.25
   ATP + CMP <=> ADP + CDP  (cytosol)
   Genes: k141_12_80 or k141_36_126

41. Nucleoside-diphosphate kinase (ATP:CDP), EC 2.7.4.6
   ATP + CDP <=> ADP + CTP  (cytosol)
   Genes: k141_78_58 or k141_96_90

42. Nucleoside-triphosphatase (CTP), EC 3.6.1.15, 3.6.1.5
   CTP + H2O => CDP + H+ + Phosphate  (cytosol)
   Genes: k141_84_87

43. Pyruvate kinase(4), EC 2.7.1.40
   CDP + H+ + Phosphoenolpyruvate => CTP + Pyruvate  (cytosol)
   Genes: k141_10_293

44. Nucleoside triphosphate pyrophosphorylase (ctp), EC 3.6.1.65, 3.6.1.8, 3.6.1.9
   CTP + H2O => CMP + H+ + Diphosphate  (cytosol)
   Genes: k141_82_38 or k141_96_159

45. Ribonucleoside triphosphate reductase  CTP, EC 1.17.4.2
   CTP + Reduced thioredoxin => DCTP + H2O + Oxidized thioredoxin  (cytosol)
   Genes: k141_36_28 or k141_84_120

46. DCTP deaminase, EC 3.5.4.13
   DCTP + H2O + H+ => DUTP + Ammonium  (cytosol)
   Genes: k141_12_94

47. DUTP diphosphatase, EC 3.6.1.-, 3.6.1.23, 3.6.1.9
   DUTP + H2O => DUMP + H+ + Diphosphate  (cytosol)
   Genes: k141_79_13 or k141_82_38

48. 5'-nucleotidase (dUMP), EC 3.1.3.5, 3.1.3.89
   DUMP + H2O => Deoxyuridine + Phosphate  (cytosol)
   Genes: k141_10_33 or k141_96_189

49. Deoxyuridine kinase (ATP:Deoxyuridine), EC 2.7.1.145, 2.7.1.21
   ATP + Deoxyuridine => ADP + DUMP + H+  (cytosol)
   Genes: k141_84_62

50. Thymidylate synthase, EC 2.1.1.45
   DUMP + 5,10-Methylenetetrahydrofolate => 7,8-Dihydrofolate + DTMP  (cytosol)
   Genes: k141_36_105

51. DTMP kinase, EC 2.7.4.12, 2.7.4.13, 2.7.4.9
   ATP + DTMP <=> ADP + DTDP  (cytosol)

52. Nucleoside-diphosphate kinase (ATP:dTDP), EC 2.7.4.6
   ATP + DTDP <=> ADP + DTTP  (cytosol)
   Genes: k141_78_58 or k141_96_90

53. Nucleoside triphosphate pyrophosphorylase (dttp), EC 3.6.1.19, 3.6.1.9
   DTTP + H2O => DTMP + H+ + Diphosphate  (cytosol)
   Genes: k141_104_55 or k141_82_38

54. 5'-nucleotidase (dTMP), EC 3.1.3.35, 3.1.3.5, 3.1.3.89
   DTMP + H2O => Phosphate + Thymidine  (cytosol)
   Genes: k141_10_33 or k141_96_189

55. Thymidine kinase (ATP:thymidine), EC 2.7.1.145, 2.7.1.21
   ATP + Thymidine => ADP + DTMP + H+  (cytosol)
   Genes: k141_84_62

56. Uridylate kinase (dUMP), EC 2.7.4.13, 2.7.4.4, 2.7.4.9
   ATP + DUMP <=> ADP + DUDP  (cytosol)
   Genes: k141_36_126 or k141_84_97

57. Nucleoside-diphosphate kinase (ATP:dUDP), EC 2.7.4.6
   ATP + DUDP <=> ADP + DUTP  (cytosol)
   Genes: k141_78_58 or k141_96_90

58. Nucleoside-diphosphate kinase (ATP:dCDP), EC 2.7.4.6
   ATP + DCDP <=> ADP + DCTP  (cytosol)
   Genes: k141_78_58 or k141_96_90

59. Nucleoside triphosphate pyrophosphorylase (dctp), EC 3.6.1.12, 3.6.1.65, 3.6.1.9
   DCTP + H2O => DCMP + H+ + Diphosphate  (cytosol)
   Genes: k141_82_38 or k141_96_159

60. Cytidylate kinase (dCMP), EC 2.7.4.13, 2.7.4.14, 2.7.4.25
   ATP + DCMP <=> ADP + DCDP  (cytosol)
   Genes: k141_36_126

61. 5'-nucleotidase (dCMP), EC 3.1.3.5, 3.1.3.89
   DCMP + H2O => Deoxycytidine + Phosphate  (cytosol)
   Genes: k141_10_33 or k141_96_189

62. Deoxycytidine deaminase, EC 3.5.4.5
   Deoxycytidine + H2O + H+ => Deoxyuridine + Ammonium  (cytosol)
   Genes: k141_12_94

63. Ribonucleoside-triphosphate reductase (CTP) (flavodoxin)
   CTP + Flavodoxin (reduced) - obsolete => DCTP + Flavodoxin (oxidized) - obsolete + H2O  (cytosol)
   Genes: k141_36_28 or (k141_13_33 and k141_36_28) or (k141_36_28 and k141_51_71)

64. Ribonucleoside-diphosphate reductase (CDP), EC 1.17.4.1
   CDP + Reduced thioredoxin => DCDP + H2O + Oxidized thioredoxin  (cytosol)
   Genes: k141_40_44 or k141_51_10 or k141_71_46 or k141_84_120 or k141_84_179 or (k141_40_44 and k141_71_46) or (k141_40_44 and k141_84_120)

65. Diguanylate cyclase
   2 GTP => Cyclic diguanosine monophosphate + 2 Diphosphate  (cytosol)
   Genes: k141_51_281 or k141_51_78 or k141_64_44 or k141_69_2 or k141_83_11

66. GTP diphosphohydrolase, EC 3.6.1.5
   GTP + 2 H2O => GMP + 2 H+ + 2 Phosphate  (cytosol)
   Genes: k141_96_184

67. GTP amine hydrolysis (spontaneous)
   GTP + H2O + H+ => Ammonium + XTP  (cytosol)
   Genes: none (spontaneous)

68. Nucleoside triphosphate pyrophosphorylase (xtp), EC 3.6.1.-, 3.6.1.66
   H2O + XTP => H+ + Diphosphate + Xanthosine 5'-phosphate  (cytosol)
   Genes: k141_74_149 or k141_82_38

69. Guanylate cyclase, EC 4.6.1.1, 4.6.1.2
   GTP => 3',5'-Cyclic GMP + Diphosphate  (cytosol)
   Genes: k141_51_78

70. 3',5'-cyclic-nucleotide phosphodiesterase, EC 3.1.4.17, 3.1.4.35
   3',5'-Cyclic GMP + H2O => GMP + H+  (cytosol)
   Genes: k141_46_70

71. Linear diguanylate phosphodiesterase
   5-Phosphoguanylyl(3->5)guanosine + H2O => 2 GMP + H+  (cytosol)

72. Nucleoside-diphosphate kinase (ATP:GDP), EC 2.7.4.6
   ATP + GDP <=> ADP + GTP  (cytosol)
   Genes: k141_78_58 or k141_96_90

73. Nucleoside-diphosphate kinase (ATP:UDP), EC 2.7.4.6
   ATP + UDP <=> ADP + UTP  (cytosol)
   Genes: k141_78_58 or k141_96_90

74. Nucleoside triphosphate pyrophosphorylase (utp), EC 3.6.1.8, 3.6.1.9
   H2O + UTP => H+ + Diphosphate + UMP  (cytosol)
   Genes: k141_104_55 or k141_82_38

75. Ribonucleoside triphosphate reductase  UTP, EC 1.17.4.2
   Reduced thioredoxin + UTP => DUTP + H2O + Oxidized thioredoxin  (cytosol)
   Genes: k141_36_28 or k141_84_120

76. Ribonucleoside-triphosphate reductase (UTP) (flavodoxin)
   Flavodoxin (reduced) - obsolete + UTP => DUTP + Flavodoxin (oxidized) - obsolete + H2O  (cytosol)
   Genes: k141_36_28 or (k141_13_33 and k141_36_28) or (k141_36_28 and k141_51_71)

77. Nicotinate-nucleotide adenylyltransferase, EC 2.7.7.1, 2.7.7.18
   ATP + H+ + Nicotinate D-ribonucleotide <=> Deamino-NAD+ + Diphosphate  (cytosol)
   Genes: k141_36_11

78. 5'-nucleotidase (XMP), EC 3.1.3.5
   H2O + Xanthosine 5'-phosphate => Phosphate + Xanthosine  (periplasm)
   Genes: k141_10_33

79. 5'-nucleotidase (dIMP) (periplasm)
   DIMP C10H12N4O7P + H2O => Deoxyinosine + Phosphate  (periplasm)
   Genes: k141_10_33

80. 5'-nucleotidase (dUMP), EC 3.1.3.5, 3.1.3.89
   DUMP + H2O => Deoxyuridine + Phosphate  (periplasm)
   Genes: k141_10_33

81. 5'-nucleotidase (UMP), EC 3.1.3.5
   H2O + UMP => Phosphate + Uridine  (periplasm)
   Genes: k141_10_33

82. 5'-nucleotidase (dCMP), EC 3.1.3.5, 3.1.3.89
   DCMP + H2O => Deoxycytidine + Phosphate  (periplasm)
   Genes: k141_10_33

83. 5'-nucleotidase (CMP), EC 3.1.3.5, 3.1.3.91
   CMP + H2O => Cytidine + Phosphate  (cytosol)
   Genes: k141_10_33 or k141_96_189

84. ATP:cytidine 5'-phosphotransferase, EC 2.7.1.213, 2.7.1.48
   ATP + Cytidine => ADP + CMP + H+  (cytosol)
   Genes: k141_10_62 or k141_71_83

85. Cytidine kinase (GTP), EC 2.7.1.213, 2.7.1.48
   Cytidine + GTP => CMP + GDP + H+  (cytosol)
   Genes: k141_10_62 or k141_71_83

86. 5'-nucleotidase (dTMP), EC 3.1.3.35, 3.1.3.5, 3.1.3.89
   DTMP + H2O => Phosphate + Thymidine  (periplasm)
   Genes: k141_10_33

87. 5'-nucleotidase (dAMP), EC 3.1.3.5, 3.1.3.89
   DAMP + H2O => Deoxyadenosine + Phosphate  (periplasm)
   Genes: k141_10_33

88. 5'-nucleotidase (AMP), EC 3.1.3.5
   AMP + H2O => Adenosine + Phosphate  (cytosol)
   Genes: k141_10_33 or k141_96_189

89. Adenosine deaminase, EC 3.5.4.4
   Adenosine + H2O + H+ => Inosine + Ammonium  (cytosol)
   Genes: k141_84_105

90. Adenosine kinase, EC 2.7.1.20, 2.7.1.74
   Adenosine + ATP => ADP + AMP + H+  (cytosol)
   Genes: k141_66_39 or k141_78_58

91. 5'-nucleotidase (dGMP), EC 3.1.3.5, 3.1.3.89
   DGMP + H2O => Deoxyguanosine + Phosphate  (periplasm)
   Genes: k141_10_33

92. Nucleoside-triphosphatase (GTP), EC 3.6.1.15, 3.6.1.5, 3.6.5.1, 3.6.5.2, 3.6.5.3, 3.6.5.4, 3.6.5.5, 3.6.5.6
   GTP + H2O => GDP + H+ + Phosphate  (cytosol)
   Genes: k141_56_30 or k141_79_66 or k141_84_80 or k141_84_87 or k141_96_204 or (k141_56_18 and k141_56_30 and k141_74_149 and k141_84_157)

93. Nucleoside triphosphate pyrophosphorylase (gtp), EC 3.6.1.-, 3.6.1.8, 3.6.1.9
   GTP + H2O => GMP + H+ + Diphosphate  (cytosol)
   Genes: k141_10_343 or k141_82_38

94. Nucleoside triphosphate pyrophosphorylase (atp), EC 3.6.1.8, 3.6.1.9
   ATP + H2O => AMP + H+ + Diphosphate  (cytosol)
   Genes: k141_82_38

95. Nucleoside triphosphate tripolyhydrolase
   GTP + H2O => Guanosine + Inorganic triphosphate  (cytosol)
   Genes: k141_79_14

96. Pyruvate kinase(2), EC 2.7.1.40
   H+ + Phosphoenolpyruvate + UDP => Pyruvate + UTP  (cytosol)
   Genes: k141_10_293

97. Pyruvate kinase(3), EC 2.7.1.40
   GDP + H+ + Phosphoenolpyruvate => GTP + Pyruvate  (cytosol)
   Genes: k141_10_293

98. Ribonucleoside-diphosphate reductase (ADP), EC 1.17.4.1
   ADP + Reduced thioredoxin => DADP + H2O + Oxidized thioredoxin  (cytosol)
   Genes: k141_40_44 or k141_51_10 or k141_71_46 or k141_84_120 or k141_84_179 or (k141_40_44 and k141_71_46) or (k141_40_44 and k141_84_120)

99. Deoxyadenylate kinase, EC 2.7.4.11, 2.7.4.13, 2.7.4.3
   ATP + DAMP <=> ADP + DADP  (cytosol)
   Genes: k141_78_58

100. Nucleoside-diphosphate kinase (ATP:dADP), EC 2.7.4.6
   ATP + DADP <=> ADP + DATP  (cytosol)
   Genes: k141_78_58 or k141_96_90

101. DATP amine hydrolysis (spontaneous)
   DATP + H2O + H+ => DITP(4-) + Ammonium  (cytosol)
   Genes: none (spontaneous)

102. Nucleoside-triphosphatase (dITP)
   DITP(4-) + H2O => DIDP; 2'-deoxyinosine-5'-diphosphate(3-) + H+ + Phosphate  (cytosol)
   Genes: k141_74_149

103. Nucleoside triphosphate pyrophosphorylase (ditp), EC 3.6.1.-, 3.6.1.66
   DITP(4-) + H2O => DIMP C10H12N4O7P + H+ + Diphosphate  (cytosol)
   Genes: k141_74_149 or k141_82_38

104. 5'-nucleotidase (dIMP)
   DIMP C10H12N4O7P + H2O => Deoxyinosine + Phosphate  (cytosol)
   Genes: k141_96_189

105. Nucleoside triphosphate pyrophosphorylase (datp), EC 3.6.1.19, 3.6.1.9
   DATP + H2O => DAMP + H+ + Diphosphate  (cytosol)
   Genes: k141_82_38

106. 5'-nucleotidase (dAMP), EC 3.1.3.5, 3.1.3.89
   DAMP + H2O => Deoxyadenosine + Phosphate  (cytosol)
   Genes: k141_10_33 or k141_96_189

107. Deoxyadenosine deaminase, EC 3.5.4.4
   Deoxyadenosine + H2O + H+ => Deoxyinosine + Ammonium  (cytosol)
   Genes: k141_84_105

108. Ribonucleoside-diphosphate reductase (GDP), EC 1.17.4.1
   GDP + Reduced thioredoxin => DGDP + H2O + Oxidized thioredoxin  (cytosol)
   Genes: k141_40_44 or k141_51_10 or k141_71_46 or k141_84_120 or k141_84_179 or (k141_40_44 and k141_71_46) or (k141_40_44 and k141_84_120)

109. Deoxyguanylate kinase (dGMP:ATP), EC 2.7.4.12, 2.7.4.13, 2.7.4.8
   ATP + DGMP <=> ADP + DGDP  (cytosol)
   Genes: k141_36_12

110. Nucleoside-diphosphate kinase (ATP:dGDP), EC 2.7.4.6
   ATP + DGDP <=> ADP + DGTP  (cytosol)
   Genes: k141_78_58 or k141_96_90

111. Nucleoside triphosphate pyrophosphorylase (dgtp), EC 3.6.1.-, 3.6.1.19, 3.6.1.9
   DGTP + H2O => DGMP + H+ + Diphosphate  (cytosol)
   Genes: k141_10_343 or k141_82_38

112. 5'-nucleotidase (dGMP), EC 3.1.3.5, 3.1.3.89
   DGMP + H2O => Deoxyguanosine + Phosphate  (cytosol)
   Genes: k141_10_33 or k141_96_189

113. Nucleoside triphosphate tripolyhydrolase, EC 3.1.5.1
   DGTP + H2O => Deoxyguanosine + Inorganic triphosphate  (cytosol)
   Genes: k141_79_14

114. Ribonucleoside-diphosphate reductase (UDP), EC 1.17.4.1
   Reduced thioredoxin + UDP => DUDP + H2O + Oxidized thioredoxin  (cytosol)
   Genes: k141_40_44 or k141_51_10 or k141_71_46 or k141_84_120 or k141_84_179 or (k141_40_44 and k141_71_46) or (k141_40_44 and k141_84_120)

115. Ribonucleoside triphosphate reductase  ATP, EC 1.17.4.2
   ATP + Reduced thioredoxin => DATP + H2O + Oxidized thioredoxin  (cytosol)
   Genes: k141_36_28 or k141_84_120

116. Ribonucleoside-triphosphate reductase (ATP) (flavodoxin)
   ATP + Flavodoxin (reduced) - obsolete => DATP + Flavodoxin (oxidized) - obsolete + H2O  (cytosol)
   Genes: k141_36_28 or (k141_13_33 and k141_36_28) or (k141_36_28 and k141_51_71)

117. Ribonucleoside triphosphate reductase  GTP, EC 1.17.4.2
   GTP + Reduced thioredoxin => DGTP + H2O + Oxidized thioredoxin  (cytosol)
   Genes: k141_36_28 or k141_84_120

118. Ribonucleoside-triphosphate reductase (GTP) (flavodoxin)
   Flavodoxin (reduced) - obsolete + GTP => DGTP + Flavodoxin (oxidized) - obsolete + H2O  (cytosol)
   Genes: k141_36_28 or (k141_13_33 and k141_36_28) or (k141_36_28 and k141_51_71)

Subsystem: Nucleotide Salvage Pathway